One subsystem of blankName (saracardoso/Metabolic_Models), a genome-scale metabolic model of Homo sapiens: 4034 reactions and 586 genes (part 10 of 21).

reaction | equation | compartment | EC | gene rule | PMID
Uptake of Linoleic Acid | ATP [cytosol] + CoA [cytosol] + linoleate [extracellular] -> AMP [cytosol] + linoleoyl-CoA [cytosol] + PPi [cytosol] | several | - | SLC27A4 | 10518211, 20086080, 12856180, 26635907
MAR03013 | ATP [cytosol] + H2O [cytosol] + linoleoyl-CoA [cytosol] -> ADP [cytosol] + H+ [cytosol] + linoleoyl-CoA [peroxisome] + Pi [cytosol] | several | - | IDH3G or PDZD4 or ABCD1 or SLC6A8 or PNCK or DUSP9 or SSR4 or SRPK3 or BCAP31 or PLXNB3 or L1CAM | 18619829
Transport Reaction | linoleoyl-CoA [cytosol] -> linoleoyl-CoA [endoplasmic reticulum] | several | 2.3.1.15 | - | 17466261 Closed in the default model.
MAR00236 | margaric acid [extracellular] -> margaric acid [cytosol] | several | - | SLC27A6 or FABP3 or SLC27A1 or CD36 or SLC27A3 or FABP2 or FABP1 or FABP7 or FABP5 or SLC27A4 or FABP6 or FABP4 or FABP12 or FABP9 | -
MAR00239 | ATP [cytosol] + H2O [cytosol] + margaric acid [cytosol] -> ADP [cytosol] + H+ [cytosol] + margaric acid [extracellular] + Pi [cytosol] | several | - | ABCA1 | - Closed in the default model.
MAR00304 | mead acid [extracellular] -> mead acid [cytosol] | several | - | SLC27A6 or FABP3 or SLC27A1 or CD36 or SLC27A3 or FABP2 or FABP1 or FABP7 or FABP5 or SLC27A4 or FABP6 or FABP4 or FABP12 or FABP9 | -
MAR00307 | ATP [cytosol] + H2O [cytosol] + mead acid [cytosol] -> ADP [cytosol] + H+ [cytosol] + mead acid [extracellular] + Pi [cytosol] | several | - | ABCA1 | - Closed in the default model.
MAR00195 | myristic acid [extracellular] -> myristic acid [cytosol] | several | - | SLC27A6 or FABP3 or SLC27A1 or CD36 or SLC27A3 or FABP2 or FABP1 or FABP7 or FABP5 or SLC27A4 or FABP6 or FABP4 or FABP12 or FABP9 | 12856180, 12883891, 11023036, 1554704, 18021224, 4553030, 793184, 8725559, 8781017, 12739169 Closed in the default model.
MAR00198 | ATP [cytosol] + H2O [cytosol] + myristic acid [cytosol] -> ADP [cytosol] + H+ [cytosol] + myristic acid [extracellular] + Pi [cytosol] | several | - | ABCA1 | 16858612 Closed in the default model.
Uptake of Hexadecanoate | ATP [cytosol] + CoA [cytosol] + myristic acid [extracellular] -> AMP [cytosol] + myristoyl-CoA [cytosol] + PPi [cytosol] | several | - | - | 10518211, 20086080, 12856180, 26635907
MAR00017 | SMCFA-blood-pool -> 0.125 butyrate + 0.125 decanoic acid + 0.125 heptylic acid + 0.125 hexanoic acid + 0.125 nonanoic acid + 0.125 octanoic acid + 0.125 undecylic acid + 0.125 valeric acid | extracellular | - | - | - Closed in the default model.
MAR00179 | decanoic acid [extracellular] <-> decanoic acid [cytosol] | several | - | SLC27A6 or FABP3 or SLC27A1 or CD36 or SLC27A3 or FABP2 or FABP1 or FABP7 or FABP5 or SLC27A4 or FABP6 or FABP4 or FABP12 or FABP9 | 12856180, 12883891, 11023036, 1554704, 18021224, 4553030, 793184, 8725559, 8781017, 12739169
ATP-Binding Cassette (ABC) Tcdb:3.A.1.211.1 | ATP [cytosol] + decanoic acid [cytosol] + H2O [cytosol] -> ADP [cytosol] + decanoic acid [extracellular] + H+ [cytosol] + Pi [cytosol] | several | 1.3.1.27 | ABCA1 | 16858612 Closed in the default model.
MAR00170 | heptylic acid [extracellular] -> heptylic acid [cytosol] | several | - | SLC27A6 or FABP3 or SLC27A1 or CD36 or SLC27A3 or FABP2 or FABP1 or FABP7 or FABP5 or SLC27A4 or FABP6 or FABP4 or FABP12 or FABP9 | - Closed in the default model.
MAR00167 | hexanoic acid [extracellular] <-> hexanoic acid [cytosol] | several | - | SLC27A6 or FABP3 or SLC27A1 or CD36 or SLC27A3 or FABP2 or FABP1 or FABP7 or FABP5 or SLC27A4 or FABP6 or FABP4 or FABP12 or FABP9 | -
MAR00176 | nonanoic acid [extracellular] -> nonanoic acid [cytosol] | several | - | SLC27A6 or FABP3 or SLC27A1 or CD36 or SLC27A3 or FABP2 or FABP1 or FABP7 or FABP5 or SLC27A4 or FABP6 or FABP4 or FABP12 or FABP9 | - Closed in the default model.
MAR00173 | octanoic acid [extracellular] <-> octanoic acid [cytosol] | several | - | SLC27A6 or FABP3 or SLC27A1 or CD36 or SLC27A3 or FABP2 or FABP1 or FABP7 or FABP5 or SLC27A4 or FABP6 or FABP4 or FABP12 or FABP9 | -
MAR00183 | undecylic acid [extracellular] -> undecylic acid [cytosol] | several | - | SLC27A6 or FABP3 or SLC27A1 or CD36 or SLC27A3 or FABP2 or FABP1 or FABP7 or FABP5 or SLC27A4 or FABP6 or FABP4 or FABP12 or FABP9 | - Closed in the default model.
MAR00164 | valeric acid [extracellular] <-> valeric acid [cytosol] | several | - | SLC27A6 or FABP3 or SLC27A1 or CD36 or SLC27A3 or FABP2 or FABP1 or FABP7 or FABP5 or SLC27A4 or FABP6 or FABP4 or FABP12 or FABP9 | -
MAR00440 | phytanic acid [extracellular] -> phytanic acid [cytosol] | several | - | - | -
MAR03478 | phytanic acid [cytosol] -> phytanic acid [peroxisome] | several | - | - | - Closed in the default model.
MAR00470 | ATP [cytosol] + bile-PC pool [cytosol] + H2O [cytosol] -> ADP [cytosol] + bile-PC pool [extracellular] + H+ [cytosol] + Pi [cytosol] | several | - | ABCB4 | 12663868, 16622704, 17404808 Closed in the default model.
MAR00770 | glucosylceramide pool [cytosol] <-> glucosylceramide pool [extracellular] | several | - | GLTP | -
Endocytosis of Glucosylceramide | ATP [Golgi apparatus] + glucosylceramide pool [extracellular] + H2O [Golgi apparatus] -> ADP [Golgi apparatus] + glucosylceramide pool [Golgi apparatus] + H+ [Golgi apparatus] + Pi [Golgi apparatus] | several | - | - | - Closed in the default model.
Vesicle Transport of Glucosylceramide from Golgi to Extracellular | glucosylceramide pool [Golgi apparatus] -> glucosylceramide pool [extracellular] | several | - | - | - Closed in the default model.
Endocytosis of Glucosylceramide | ATP [lysosome] + glucosylceramide pool [extracellular] + H2O [lysosome] -> ADP [lysosome] + glucosylceramide pool [lysosome] + H+ [lysosome] + Pi [lysosome] | several | - | - | - Closed in the default model.
MAR00782 | sphingosine-1-phosphate [cytosol] <-> sphingosine-1-phosphate [extracellular] | several | - | - | -
MAR03858 | D-lactate [extracellular] + H+ [extracellular] -> D-lactate [cytosol] + H+ [cytosol] | several | - | SLC16A8 or SLC16A6 or SLC16A7 or SLC16A3 or SLC16A1 or SLC16A4 or SLC16A5 | -
MAR08513 | D-lactate [cytosol] + H+ [cytosol] <-> D-lactate [mitochondria] + H+ [mitochondria] | several | - | SLC16A1 | -
MAR03959 | O2- [cytosol] <-> O2- [extracellular] | several | - | - | -
MAR03964 | ATP + H2O -> ADP + H+ + Pi | cytosol | - | - | - Closed in the default model.
MAR04062 | pyridoxal [cytosol] <-> pyridoxal [extracellular] | several | - | - | 14977409, 4469603
MAR04063 | pyridoxal-phosphate [cytosol] <-> pyridoxal-phosphate [extracellular] | several | - | - | 14977409
MAR04249 | xanthurenate [cytosol] <-> xanthurenate [extracellular] | several | - | - | 18124509, 6027578
MAR04432 | methylimidazoleacetic acid [cytosol] <-> methylimidazoleacetic acid [extracellular] | several | - | - | -
MAR04847 | adenine [cytosol] -> adenine [extracellular] | several | - | SLC29A2 | 12838422, 168203, 3728675, 8438778, 12006583, 14747464, 16595656, 17187757, 17279066, 6778226, 7479738, 7419607, 1260500 Closed in the default model.
MAR04848 | hypoxanthine [cytosol] <-> hypoxanthine [extracellular] | several | - | SLC29A2 | 12838422, 168203, 3728675, 8438778, 12006583, 14747464, 16595656, 17187757, 17279066, 6778226, 7479738, 7419607, 1260500
MAR04873 | NH3 [cytosol] -> NH3 [extracellular] | several | - | RHAG | 3888072 Closed in the default model.
MAR04882 | uracil [cytosol] <-> uracil [extracellular] | several | - | SLC29A2 | 12838422, 168203, 3728675, 8438778, 12006583, 14747464, 16595656, 17187757, 17279066, 6778226, 7479738, 7419607, 1260500
MAR04885 | H2O [cytosol] -> H2O [extracellular] | several | - | AQP6 or SLC5A1 or AQP8 or AQP10 or AQP5 or AQP7 or AQP3 or AQP2 or AQP4 or AQP1 or AQP7B | 3888072, 4684694 Closed in the default model.
MAR04896 | O2 [cytosol] <-> O2 [extracellular] | several | - | - | -
MAR04910 | 3 Na+ [extracellular] + Pi [extracellular] -> 3 Na+ [cytosol] + Pi [cytosol] | several | - | SLC17A2 or SLC17A3 or SLC17A1 or SLC34A1 or SLC17A4 or SLC34A2 | 12750889, 12759754, 12806205, 12811560 Closed in the default model.
MAR04911 | 3 Na+ [extracellular] + 2 Pi [extracellular] -> 3 Na+ [cytosol] + 2 Pi [cytosol] | several | - | SLC20A1 or SLC20A2 | - Closed in the default model.
MAR04912 | 2 Na+ [extracellular] + Pi [extracellular] -> 2 Na+ [cytosol] + Pi [cytosol] | several | - | SLC20A1 or SLC20A2 or SLC34A3 | - Closed in the default model.
MAR04919 | CO2 [cytosol] <-> CO2 [extracellular] | several | - | - | 3888072, 911815
MAR04938 | 3 Na+ [extracellular] + succinate [extracellular] -> 3 Na+ [cytosol] + succinate [cytosol] | several | - | SLC13A3 | 12739168, 12915942 Closed in the default model.
MAR04939 | 2 Na+ [extracellular] + succinate [extracellular] -> 2 Na+ [cytosol] + succinate [cytosol] | several | - | SLC13A2 | - Closed in the default model.
MAR04947 | UTP [cytosol] -> UTP [extracellular] | several | - | - | 179827, 9305892 Closed in the default model.
MAR04948 | acetaldehyde [cytosol] <-> acetaldehyde [extracellular] | several | - | - | -
MAR04949 | urea [cytosol] <-> urea [extracellular] | several | - | AQP9 or SLC14A2 or SLC14A1 | 10505683, 10747366, 11546670, 12571750, 12856182, 8514890, 9124577
MAR04969 | nicotinamide [cytosol] <-> nicotinamide [extracellular] | several | - | - | 17928533
MAR04980 | thymine [cytosol] <-> thymine [extracellular] | several | - | SLC29A2 | 12838422, 168203, 3728675, 8438778, 12006583, 14747464, 16595656, 17187757, 17279066, 6778226, 7479738, 7419607, 1260500
MAR04985 | guanine [cytosol] -> guanine [extracellular] | several | - | SLC29A2 | 12838422, 168203, 3728675, 8438778, 12006583, 14747464, 16595656, 17187757, 17279066, 6778226, 7479738, 7419607, 1260500 Closed in the default model.
MAR04990 | H2S [cytosol] <-> H2S [extracellular] | several | - | - | -
MAR04993 | pyridoxine [cytosol] <-> pyridoxine [extracellular] | several | - | - | 14977409
MAR04994 | spermidine [cytosol] <-> spermidine [extracellular] | several | - | SLC22A1 | 1526979
MAR04996 | glucosamine [extracellular] -> glucosamine [cytosol] | several | - | SLC2A1 or SLC2A2 or SLC2A4 | 12750891
MAR05000 | ethanol [cytosol] <-> ethanol [extracellular] | several | - | - | -
MAR05002 | ribitol [cytosol] <-> ribitol [extracellular] | several | - | - | 15234337
MAR05005 | bilirubin [extracellular] + Na+ [extracellular] -> bilirubin [cytosol] + Na+ [cytosol] | several | - | CP | 11023036, 1554704, 18021224, 4553030, 8725559 Closed in the default model.
MAR05009 | NO [cytosol] <-> NO [extracellular] | several | - | - | -
MAR05010 | pyridoxamine [cytosol] <-> pyridoxamine [extracellular] | several | - | - | 14977409
MAR05011 | methylglyoxal [cytosol] <-> methylglyoxal [extracellular] | several | - | - | -
MAR05020 | D-3-amino-isobutanoate [cytosol] -> D-3-amino-isobutanoate [extracellular] | several | - | - | -
MAR05023 | NH4+ [cytosol] -> NH4+ [extracellular] | several | - | RHAG | - Closed in the default model.
MAR05198 | albumin [cytosol] -> albumin [extracellular] | several | - | - | 15843442, 2396980, 3578517, 9160046 Closed in the default model.
MAR05197 | albumin [extracellular] -> albumin [lysosome] | several | - | - | 15843442, 2396980, 3578517, 9160046 Closed in the default model.
MAR05200 | antichymotrypsin [cytosol] -> antichymotrypsin [extracellular] | several | - | - | - Closed in the default model.
MAR05199 | antichymotrypsin [extracellular] -> antichymotrypsin [lysosome] | several | - | - | - Closed in the default model.
MAR05202 | antitrypsin [cytosol] -> antitrypsin [extracellular] | several | - | - | 12023832, 15843442, 2396980, 3578517, 7544533, 9160046 Closed in the default model.
MAR05201 | antitrypsin [extracellular] -> antitrypsin [lysosome] | several | - | - | 12023832, 15843442, 2396980, 3578517, 7544533, 9160046 Closed in the default model.
MAR05206 | apoA1 [cytosol] -> apoA1 [extracellular] | several | - | - | 15976321, 16680030 Closed in the default model.
MAR05204 | apoA1 [extracellular] -> apoA1 [lysosome] | several | - | - | 12006608 Closed in the default model.
MAR05213 | fibrinogen [cytosol] -> fibrinogen [extracellular] | several | - | - | 10766195, 11460506, 18676163, 2695254 Closed in the default model.
MAR05212 | fibrinogen [extracellular] -> fibrinogen [lysosome] | several | - | - | 10766195, 11460506, 18676163, 2695254 Closed in the default model.
MAR05215 | haptoglobin [cytosol] -> haptoglobin [extracellular] | several | - | - | - Closed in the default model.
MAR05214 | haptoglobin [extracellular] -> haptoglobin [lysosome] | several | - | - | - Closed in the default model.
MAR05216 | plasminogen [cytosol] -> plasminogen [extracellular] | several | - | - | - Closed in the default model.
MAR05217 | plasminogen [extracellular] -> plasminogen [lysosome] | several | - | - | - Closed in the default model.
MAR05219 | prothrombin [cytosol] -> prothrombin [extracellular] | several | - | - | - Closed in the default model.
MAR05218 | prothrombin [extracellular] -> prothrombin [lysosome] | several | - | - | - Closed in the default model.
MAR05221 | MAM00186c [cytosol] <-> MAM00186s [extracellular] | several | - | - | -
MAR05220 | MAM00186s [extracellular] -> MAM00186l [lysosome] | several | - | - | - Closed in the default model.
MAR05231 | LPL [cytosol] -> LPL [extracellular] | several | - | - | - Closed in the default model.
MAR05232 | HDL remnant [extracellular] -> HDL remnant [lysosome] | several | - | - | - Closed in the default model.
MAR05236 | HDL [endoplasmic reticulum] -> HDL [extracellular] | several | - | - | - Closed in the default model.
MAR05237 | LDL remnant [extracellular] -> LDL remnant [lysosome] | several | - | - | -
MAR05240 | LDL [endoplasmic reticulum] -> LDL [extracellular] | several | - | - | - Closed in the default model.
MAR05246 | chylomicron remnant [extracellular] -> chylomicron remnant [lysosome] | several | - | LDLR | - Closed in the default model.
MAR05295 | ATP [cytosol] + H2O [cytosol] + K+ [extracellular] + Na+ [cytosol] -> ADP [cytosol] + H+ [cytosol] + K+ [cytosol] + Na+ [extracellular] + Pi [cytosol] | several | 3.6.3.9 | (ATP1B4 and FXYD2 and ATP1A1) or (ATP1A2 and ATP1B2 and FXYD2) or (ATP1A2 and ATP1B3 and FXYD2) or (ATP1B4 and ATP1A3 and FXYD2) or (ATP1A3 and FXYD2 and ATP1B1) or (ATP1A3 and ATP1B2 and FXYD2) or (ATP1B3 and ATP1A3 and FXYD2) or (ATP1B4 and ATP1A4 and FXYD2) or (ATP1A4 and FXYD2 and ATP1B1) or (ATP1B2 and ATP1A4 and FXYD2) or (ATP1B3 and ATP1A4 and FXYD2) or (FXYD2 and ATP1B1 and ATP1A1) or (ATP1B2 and FXYD2 and ATP1A1) or (ATP1B3 and FXYD2 and ATP1A1) or (ATP1A2 and ATP1B4 and FXYD2) or (ATP1A2 and FXYD2 and ATP1B1) | 2835623, 6258180 Closed in the default model.
MAR05296 | methanol [cytosol] <-> methanol [extracellular] | several | - | - | -
MAR05303 | ATP [cytosol] <-> ATP [extracellular] | several | - | - | 10913128, 11147574, 11557556, 12269403, 14613890, 15210701, 15958381, 17124168, 179827, 18697206, 3031070, 3244197, 9305892
MAR05413 | H+ [extracellular] + Pi [extracellular] -> H+ [cytosol] + Pi [cytosol] | several | - | SLC20A1 or SLC20A2 | - Closed in the default model.
MAR05429 | ATP [cytosol] + H2O [cytosol] + 2 K+ [extracellular] + 3 Na+ [cytosol] -> ADP [cytosol] + H+ [cytosol] + 2 K+ [cytosol] + 3 Na+ [extracellular] + Pi [cytosol] | several | - | (ATP1B4 and FXYD2 and ATP1A1) or (ATP1A2 and ATP1B2 and FXYD2) or (ATP1A2 and ATP1B3 and FXYD2) or (ATP1B4 and ATP1A3 and FXYD2) or (ATP1A3 and FXYD2 and ATP1B1) or (ATP1A3 and ATP1B2 and FXYD2) or (ATP1B3 and ATP1A3 and FXYD2) or (ATP1B4 and ATP1A4 and FXYD2) or (ATP1A4 and FXYD2 and ATP1B1) or (ATP1B2 and ATP1A4 and FXYD2) or (ATP1B3 and ATP1A4 and FXYD2) or (FXYD2 and ATP1B1 and ATP1A1) or (ATP1B2 and FXYD2 and ATP1A1) or (ATP1B3 and FXYD2 and ATP1A1) or (ATP1A2 and ATP1B4 and FXYD2) or (ATP1A2 and FXYD2 and ATP1B1) | - Closed in the default model.
MAR05430 | H+ [cytosol] + Na+ [extracellular] -> H+ [extracellular] + Na+ [cytosol] | several | - | SLC9A3 or SLC9A1 or SLC9A2 or SLC9A5 or SLC9A4 or SLC9A9 | - Closed in the default model.
MAR05433 | K+ [cytosol] -> K+ [extracellular] | several | - | (ABCC8 and KCNJ8) or (ABCC9 and KCNJ8) or (ABCC8 and KCNJ11) or (ABCC9 and KCNJ11) | - Closed in the default model.
MAR05435 | 2 Na+ [extracellular] + taurolithocholate [extracellular] -> 2 Na+ [cytosol] + taurolithocholate [cytosol] | several | - | SLC10A1 or SLC10A2 | 11076396, 11819755, 17404808, 6384004 Closed in the default model.
MAR05436 | glycolithocholate [extracellular] + 2 Na+ [extracellular] -> glycolithocholate [cytosol] + 2 Na+ [cytosol] | several | - | SLC10A1 or SLC10A2 | 11076396, 11819755, 17404808, 6384004
MAR05437 | 2 Na+ [extracellular] + tauroursodeoxycholate [extracellular] -> 2 Na+ [cytosol] + tauroursodeoxycholate [cytosol] | several | - | SLC10A1 or SLC10A2 | 11076396, 11819755, 17404808, 6384004 Closed in the default model.
MAR05438 | glycoursodeoxycholate [extracellular] + 2 Na+ [extracellular] -> glycoursodeoxycholate [cytosol] + 2 Na+ [cytosol] | several | - | SLC10A1 or SLC10A2 | 11076396, 11819755, 17404808, 6384004 Closed in the default model.
MAR05440 | bilirubin [extracellular] -> bilirubin [cytosol] | several | - | - | 12883891, 12856180, 11023036, 1554704, 18021224, 4553030, 793184, 8725559, 8781017, 12739169 Closed in the default model.
MAR05993 | citrate [extracellular] + H+ [extracellular] -> citrate [cytosol] + H+ [cytosol] | several | - | - | - Closed in the default model.
MAR05994 | citrate [extracellular] + Na+ [extracellular] -> citrate [cytosol] + Na+ [cytosol] | several | - | SLC13A2 or SLC13A5 | - Closed in the default model.
MAR05995 | citrate [extracellular] + 2 Na+ [extracellular] -> citrate [cytosol] + 2 Na+ [cytosol] | several | - | SLC13A2 | - Closed in the default model.
MAR05996 | citrate [extracellular] + 3 Na+ [extracellular] -> citrate [cytosol] + 3 Na+ [cytosol] | several | - | SLC7A6 or SLC13A3 | 12739168, 12915942
MAR05997 | citrate [extracellular] + 4 Na+ [extracellular] -> citrate [cytosol] + 4 Na+ [cytosol] | several | - | SLC13A5 | 12915942 Closed in the default model.
MAR06057 | Na+ [extracellular] + Pi [extracellular] -> Na+ [cytosol] + Pi [cytosol] | several | - | SLC17A1 | 12811560 Closed in the default model.
MAR06247 | prostaglandin F2alpha [extracellular] -> prostaglandin F2alpha [cytosol] | several | - | SLC22A2 or SLC22A3 or SLCO2A1 or SLC22A1 | 12883891, 12856180, 11023036, 1554704, 18021224, 4553030, 793184, 8725559, 8781017, 12739169
MAR06252 | 20-hydroxy-arachidonate [cytosol] -> 20-hydroxy-arachidonate [extracellular] | several | - | - | 12883891, 12856180, 11023036, 1554704, 18021224, 4553030, 793184, 8725559, 8781017, 12739169 Closed in the default model.
MAR06266 | prostaglandin D2 [extracellular] -> prostaglandin D2 [cytosol] | several | - | SLCO2A1 | 12883891, 12856180, 11023036, 1554704, 18021224, 4553030, 793184, 8725559, 8781017, 12739169 Closed in the default model.
MAR06406 | ATP [cytosol] + H2O [cytosol] + lipoic acid [extracellular] + 2 Na+ [extracellular] -> ADP [cytosol] + H+ [cytosol] + lipoic acid [cytosol] + 2 Na+ [cytosol] + Pi [cytosol] | several | - | SLC5A6 | 16415531 Closed in the default model.
MAR06424 | alpha-tocotrienol [cytosol] <-> alpha-tocotrienol [extracellular] | several | - | - | -
MAR06439 | gamma-tocotrienol [extracellular] -> gamma-tocotrienol [cytosol] | several | - | - | - Closed in the default model.
MAR06440 | gamma-tocotrienol [cytosol] -> gamma-tocotrienol [endoplasmic reticulum] | several | - | - | - Closed in the default model.
MAR06462 | gamma-tocopherol [cytosol] <-> gamma-tocopherol [extracellular] | several | - | - | -
MAR06474 | alpha-tocopherol [cytosol] <-> alpha-tocopherol [extracellular] | several | - | NPC1L1 and SCARB1 | -
MAR06512 | FAD [cytosol] <-> FAD [extracellular] | several | - | MTREX or PHPT1 or MTMR1 or PLPP1 or TRNT1 or MTMR2 or SGPP1 or MTMR6 or PLPP2 or PLPP3 or SGPP2 | 14977409, 17466261
MAR06516 | hydrogen-cyanide [cytosol] <-> hydrogen-cyanide [extracellular] | several | - | - | -
MAR06628 | retinol [extracellular] -> retinol [cytosol] | several | - | (RBP1 and STRA6 and RBP4) or (RBP2 and STRA6 and RBP4) | -
MAR06629 | retinol [cytosol] <-> retinol [endoplasmic reticulum] | several | - | - | -
MAR07109 | benzo[a]pyrene [extracellular] -> benzo[a]pyrene [cytosol] | several | - | - | - Closed in the default model.
MAR07111 | naphthalene [extracellular] -> naphthalene [cytosol] | several | - | - | - Closed in the default model.
MAR07113 | aflatoxin B1 [extracellular] -> aflatoxin B1 [cytosol] | several | - | - | - Closed in the default model.
MAR07115 | trichloroethene [extracellular] -> trichloroethene [cytosol] | several | - | - | - Closed in the default model.
MAR07117 | bromobenzene [extracellular] -> bromobenzene [cytosol] | several | - | - | - Closed in the default model.
MAR07119 | 7,12-dimethylbenz[a]anthracene [extracellular] -> 7,12-dimethylbenz[a]anthracene [cytosol] | several | - | - | - Closed in the default model.
MAR07121 | 4-(n-nitrosomethylamino)-1-(3-pyridyl)-1-butanone [extracellular] -> 4-(n-nitrosomethylamino)-1-(3-pyridyl)-1-butanone [cytosol] | several | - | - | -
MAR07123 | 1-nitronaphthalene [extracellular] -> 1-nitronaphthalene [cytosol] | several | - | - | - Closed in the default model.
MAR07125 | 1,1-dichloroethylene [extracellular] -> 1,1-dichloroethylene [cytosol] | several | - | - | - Closed in the default model.
MAR07127 | 1,2-dibromoethane [extracellular] -> 1,2-dibromoethane [cytosol] | several | - | - | - Closed in the default model.
MAR07223 | heparan sulfate proteoglycan [Golgi apparatus] -> heparan sulfate proteoglycan [extracellular] | several | - | - | -
MAR07224 | heparan sulfate proteoglycan [extracellular] -> heparan sulfate proteoglycan [lysosome] | several | - | - | -
MAR07253 | xylitol [cytosol] <-> xylitol [extracellular] | several | - | - | -
MAR07372 | keratan sulfate I [Golgi apparatus] -> keratan sulfate I [extracellular] | several | - | - | - Closed in the default model.
MAR07374 | keratan sulfate I [extracellular] -> keratan sulfate I [lysosome] | several | - | - | -
MAR07453 | keratan sulfate II (core 2-linked) [Golgi apparatus] -> keratan sulfate II (core 2-linked) [extracellular] | several | - | - | - Closed in the default model.
MAR07454 | keratan sulfate II (core 2-linked) [extracellular] -> keratan sulfate II (core 2-linked) [lysosome] | several | - | - | -
MAR07482 | keratan sulfate II (core 4-linked) [Golgi apparatus] -> keratan sulfate II (core 4-linked) [extracellular] | several | - | - | - Closed in the default model.
MAR07483 | keratan sulfate II (core 4-linked) [extracellular] -> keratan sulfate II (core 4-linked) [lysosome] | several | - | - | -
MAR07499 | chondroitin sulfate A (GalNAc4S-GlcA) proteoglycan [Golgi apparatus] -> chondroitin sulfate A (GalNAc4S-GlcA) proteoglycan [extracellular] | several | - | SLC29A2 | - Closed in the default model.
MAR07500 | chondroitin sulfate A (GalNAc4S-GlcA) proteoglycan [extracellular] -> chondroitin sulfate A (GalNAc4S-GlcA) proteoglycan [lysosome] | several | - | - | -
MAR07511 | chondroitin sulfate B - dermatan sulfate (IdoA2S-GalNAc4S) proteoglycan [Golgi apparatus] -> chondroitin sulfate B - dermatan sulfate (IdoA2S-GalNAc4S) proteoglycan [extracellular] | several | - | - | - Closed in the default model.
MAR07512 | chondroitin sulfate B - dermatan sulfate (IdoA2S-GalNAc4S) proteoglycan [extracellular] -> chondroitin sulfate B - dermatan sulfate (IdoA2S-GalNAc4S) proteoglycan [lysosome] | several | - | - | -
MAR07523 | chondroitin sulfate C (GalNAc6S-GlcA) proteoglycan [Golgi apparatus] -> chondroitin sulfate C (GalNAc6S-GlcA) proteoglycan [extracellular] | several | - | - | - Closed in the default model.
MAR07524 | chondroitin sulfate C (GalNAc6S-GlcA) proteoglycan [extracellular] -> chondroitin sulfate C (GalNAc6S-GlcA) proteoglycan [lysosome] | several | - | - | -
MAR07539 | chondroitin sulfate D (GlcNAc6S-GlcA2S) proteoglycan [Golgi apparatus] -> chondroitin sulfate D (GlcNAc6S-GlcA2S) proteoglycan [extracellular] | several | - | - | - Closed in the default model.
MAR07540 | chondroitin sulfate D (GlcNAc6S-GlcA2S) proteoglycan [extracellular] -> chondroitin sulfate D (GlcNAc6S-GlcA2S) proteoglycan [lysosome] | several | - | - | -
MAR07555 | chondroitin sulfate E (GalNAc4,6diS-GlcA) proteoglycan [Golgi apparatus] -> chondroitin sulfate E (GalNAc4,6diS-GlcA) proteoglycan [extracellular] | several | - | - | - Closed in the default model.
MAR07556 | chondroitin sulfate E (GalNAc4,6diS-GlcA) proteoglycan [extracellular] -> chondroitin sulfate E (GalNAc4,6diS-GlcA) proteoglycan [lysosome] | several | - | - | -
MAR07579 | PA6 [Golgi apparatus] -> PA6 [extracellular] | several | - | - | - Closed in the default model.
MAR07581 | PA6 [extracellular] -> PA6 [lysosome] | several | - | - | - Closed in the default model.
MAR07583 | n2m2nmasn [Golgi apparatus] <-> n2m2nmasn [extracellular] | several | - | - | -
MAR07584 | n2m2nmasn [extracellular] -> n2m2nmasn [lysosome] | several | - | - | -
MAR07608 | 2-acetyl-1-alkyl-sn-glycero-3-phosphocholine [cytosol] <-> 2-acetyl-1-alkyl-sn-glycero-3-phosphocholine [extracellular] | several | - | - | -
MAR07609 | 1-organyl-2-lyso-sn-glycero-3-phosphocholine [cytosol] -> 1-organyl-2-lyso-sn-glycero-3-phosphocholine [extracellular] | several | - | - | - Closed in the default model.
MAR07634 | 3 5-hydroxy-L-tryptophan [cytosol] + 2 ATP [cytosol] + 2 H2O [cytosol] -> 3 5-hydroxy-L-tryptophan [extracellular] + 2 ADP [cytosol] + 2 H+ [cytosol] + 2 Pi [cytosol] | several | - | SLC18A1 or SLC18A2 | -
MAR07635 | 3 adrenaline [cytosol] + 2 ATP [cytosol] + 2 H2O [cytosol] -> 2 ADP [cytosol] + 3 adrenaline [extracellular] + 2 H+ [cytosol] + 2 Pi [cytosol] | several | - | SLC18A1 or SLC18A2 | - Closed in the default model.
MAR09192 | adrenaline [cytosol] <-> adrenaline [extracellular] | several | - | SLC22A2 or SLC29A4 or SLC22A1 | -
MAR07679 | 1-methylnicotinamide [cytosol] + ATP [cytosol] + H2O [cytosol] -> 1-methylnicotinamide [extracellular] + ADP [cytosol] + H+ [cytosol] + Pi [cytosol] | several | - | - | - Closed in the default model.
MAR09618 | 1-methylnicotinamide [cytosol] <-> 1-methylnicotinamide [extracellular] | several | - | SLC22A2 or SLC22A1 | -
MAR07680 | cys-gly [extracellular] + 2 H+ [extracellular] -> cys-gly [cytosol] + 2 H+ [cytosol] | several | - | SLC15A1 or SLC15A2 | - Closed in the default model.
MAR07690 | PNP [cytosol] -> PNP [extracellular] | several | - | - | - Closed in the default model.
MAR07691 | ATP [cytosol] + cAMP [cytosol] + H2O [cytosol] -> ADP [cytosol] + cAMP [extracellular] + H+ [cytosol] + Pi [cytosol] | several | - | ABCC5 or ABCC11 or ABCC4 | -
MAR07692 | ATP [cytosol] + cGMP [cytosol] + H2O [cytosol] -> ADP [cytosol] + cGMP [extracellular] + H+ [cytosol] + Pi [cytosol] | several | - | ABCC5 or ABCC11 or ABCC4 | -
MAR07735 | heme [cytosol] -> heme [extracellular] | several | - | SLC46A1 | 17129779 Closed in the default model.
MAR07774 | NAD+ [cytosol] -> NAD+ [extracellular] | several | - | - | -
MAR07781 | ADP [cytosol] -> ADP [extracellular] | several | - | - | -
MAR07787 | CTP [cytosol] -> CTP [extracellular] | several | - | - | - Closed in the default model.
MAR07798 | CO [cytosol] <-> CO [extracellular] | several | - | - | -
MAR07896 | ethanolamine [cytosol] <-> ethanolamine [extracellular] | several | - | - | -
MAR07898 | ITP [cytosol] <-> ITP [extracellular] | several | - | - | -
MAR07900 | dITP [cytosol] <-> dITP [extracellular] | several | - | - | -
MAR07903 | malonate [cytosol] -> malonate [extracellular] | several | - | - | - Closed in the default model.
MAR07904 | Na+ [extracellular] + selenate [extracellular] -> Na+ [cytosol] + selenate [cytosol] | several | - | SLC13A1 | -
MAR07905 | ADP-ribose [cytosol] -> ADP-ribose [extracellular] | several | - | CD38 | - Closed in the default model.
MAR07906 | dihydroneopterin [cytosol] -> dihydroneopterin [extracellular] | several | - | - | - Closed in the default model.
MAR07961 | 6beta-hydroxytestosterone [cytosol] -> 6beta-hydroxytestosterone [extracellular] | several | - | - | - Closed in the default model.
MAR07964 | ATP [cytosol] + estrone-glucuronide [cytosol] + H2O [cytosol] -> ADP [cytosol] + estrone-glucuronide [extracellular] + H+ [cytosol] + Pi [cytosol] | several | - | ABCC3 | - Closed in the default model.
MAR07967 | androsterone-glucuronide [cytosol] + ATP [cytosol] + H2O [cytosol] -> ADP [cytosol] + androsterone-glucuronide [extracellular] + H+ [cytosol] + Pi [cytosol] | several | - | ABCC1 | -
MAR07975 | 5alpha-dihydrotestosterone-sulfate [cytosol] <-> 5alpha-dihydrotestosterone-sulfate [extracellular] | several | - | - | -
MAR07979 | testosterone sulfate [cytosol] -> testosterone sulfate [extracellular] | several | - | - | - Closed in the default model.
MAR07982 | ATP [cytosol] + etiocholan-3alpha-ol-17-one 3-glucuronide [cytosol] + H2O [cytosol] -> ADP [cytosol] + etiocholan-3alpha-ol-17-one 3-glucuronide [extracellular] + H+ [cytosol] + Pi [cytosol] | several | - | ABCC1 | -
MAR07986 | 16-glucuronide-estriol [cytosol] + ATP [cytosol] + H2O [cytosol] -> 16-glucuronide-estriol [extracellular] + ADP [cytosol] + H+ [cytosol] + Pi [cytosol] | several | - | ABCC1 | - Closed in the default model.
MAR07990 | 5alpha-dihydrotestosterone-glucuronide [cytosol] + ATP [cytosol] + H2O [cytosol] -> 5alpha-dihydrotestosterone-glucuronide [extracellular] + ADP [cytosol] + H+ [cytosol] + Pi [cytosol] | several | - | ABCC1 | - Closed in the default model.
MAR07994 | vitamin D2 [cytosol] <-> vitamin D2 [extracellular] | several | - | - | -
MAR07997 | 25-hydroxyvitamin D2 [cytosol] <-> 25-hydroxyvitamin D2 [extracellular] | several | - | - | -
MAR08010 | calcidiol [cytosol] <-> calcidiol [extracellular] | several | - | - | -
MAR08023 | [protein]-L-lysine [cytosol] -> [protein]-L-lysine [extracellular] | several | - | - | - Closed in the default model.
Peptide (Lysine) Nuclear Transport via Diffusion | [protein]-L-lysine [extracellular] -> [protein]-L-lysine [nucleus] | several | 3.1.4.17 | - | - Closed in the default model.
MAR08024 | [protein]-L-lysine [cytosol] <-> [protein]-L-lysine [nucleus] | several | - | - | -
MAR08031 | debrisoquin [cytosol] <-> debrisoquin [extracellular] | several | - | SLC22A2 | -
MAR08033 | 4-hydroxy-debrisoquine [cytosol] <-> 4-hydroxy-debrisoquine [extracellular] | several | - | - | -
MAR08035 | 4-nitrocatechol [cytosol] -> 4-nitrocatechol [extracellular] | several | - | - | - Closed in the default model.
MAR08039 | coumarin [cytosol] -> coumarin [extracellular] | several | - | - | - Closed in the default model.
MAR08041 | umbelliferone [cytosol] -> umbelliferone [extracellular] | several | - | - | - Closed in the default model.
MAR08042 | antipyrine [cytosol] <-> antipyrine [extracellular] | several | - | - | -
MAR08044 | edaravone [cytosol] <-> edaravone [extracellular] | several | - | - | -
MAR08045 | omeprazole [cytosol] <-> omeprazole [extracellular] | several | - | - | -
MAR08047 | 5-hydroxy-omeprazole [cytosol] <-> 5-hydroxy-omeprazole [extracellular] | several | - | - | -
MAR08048 | paclitaxel [cytosol] -> paclitaxel [extracellular] | several | - | - | - Closed in the default model.
MAR08050 | 6-hydroxypaclitaxel [cytosol] -> 6-hydroxypaclitaxel [extracellular] | several | - | - | - Closed in the default model.
MAR08051 | tolbutamide [cytosol] -> tolbutamide [extracellular] | several | - | - | - Closed in the default model.
MAR08053 | 4-hydroxy-tolbutamide [cytosol] -> 4-hydroxy-tolbutamide [extracellular] | several | - | - | - Closed in the default model.
MAR08054 | nifedipine [cytosol] -> nifedipine [extracellular] | several | - | - | - Closed in the default model.
MAR08056 | hydroxy-nifedipine [cytosol] -> hydroxy-nifedipine [extracellular] | several | - | - | - Closed in the default model.
MAR08057 | ebastine [cytosol] -> ebastine [extracellular] | several | - | - | - Closed in the default model.
MAR08061 | hydroxylated-ebastine [cytosol] -> hydroxylated-ebastine [extracellular] | several | - | - | - Closed in the default model.
MAR08073 | deoxyribose [cytosol] -> deoxyribose [extracellular] | several | - | - | - Closed in the default model.
MAR08079 | 2-methylcitrate [cytosol] <-> 2-methylcitrate [extracellular] | several | - | - | -
MAR08080 | 3,4-dihydroxyphenylethyleneglycol [cytosol] <-> 3,4-dihydroxyphenylethyleneglycol [extracellular] | several | - | - | -
MAR08095 | norepinephrine sulfate [cytosol] -> norepinephrine sulfate [extracellular] | several | - | - | -
MAR08101 | 4-nitrophenyl-sulfate [cytosol] -> 4-nitrophenyl-sulfate [extracellular] | several | - | - | - Closed in the default model.
MAR08103 | 4-pyridoxate [cytosol] + ATP [cytosol] + H2O [cytosol] -> 4-pyridoxate [extracellular] + ADP [cytosol] + H+ [cytosol] + Pi [cytosol] | several | - | - | -
MAR08104 | 5-alpha-dihydrotestosterone [cytosol] <-> 5-alpha-dihydrotestosterone [extracellular] | several | - | - | -
MAR08154 | gal-glcnac-gal-globoside [cytosol] -> gal-glcnac-gal-globoside [extracellular] | several | - | - | - Closed in the default model.
MAR08158 | sialyl(1,3)-sialyl(2,6)-galactosylgloboside [cytosol] -> sialyl(1,3)-sialyl(2,6)-galactosylgloboside [extracellular] | several | - | - | - Closed in the default model.
MAR08161 | sialyl(2,3)-sialyl(2,6)-galactosylgloboside [cytosol] -> sialyl(2,3)-sialyl(2,6)-galactosylgloboside [extracellular] | several | - | - | - Closed in the default model.
MAR08164 | disialylgalactosylgloboside [cytosol] -> disialylgalactosylgloboside [extracellular] | several | - | - | - Closed in the default model.
MAR08214 | digalactosylceramidesulfate [cytosol] -> digalactosylceramidesulfate [extracellular] | several | - | - | - Closed in the default model.
MAR08223 | fucosyl-galactosylgloboside [cytosol] -> fucosyl-galactosylgloboside [extracellular] | several | - | - | - Closed in the default model.
MAR08225 | acetyl-CoA [cytosol] -> acetyl-CoA [Golgi apparatus] | several | - | SLC33A1 | - Closed in the default model.
MAR08229 | 9-O-acetylated-GD3 [cytosol] <-> 9-O-acetylated-GD3 [extracellular] | several | - | - | -
MAR08231 | 9-O-acetylated-GT3 [cytosol] -> 9-O-acetylated-GT3 [extracellular] | several | - | - | - Closed in the default model.
MAR08240 | sphinganine-1-phosphate [cytosol] <-> sphinganine-1-phosphate [extracellular] | several | - | - | -
MAR08247 | sphingosylphosphorylcholine [cytosol] -> sphingosylphosphorylcholine [extracellular] | several | - | - | - Closed in the default model.
MAR08253 | galgalgalthcrm heparan sulfate [cytosol] -> galgalgalthcrm heparan sulfate [extracellular] | several | - | - | - Closed in the default model.
MAR08266 | fucacgalfucgalacglcgalgluside heparan sulfate [cytosol] -> fucacgalfucgalacglcgalgluside heparan sulfate [extracellular] | several | - | - | - Closed in the default model.
MAR08270 | fucgalfucgalacglcgalgluside heparan sulfate [cytosol] -> fucgalfucgalacglcgalgluside heparan sulfate [extracellular] | several | - | - | - Closed in the default model.
MAR08273 | glycolipid [cytosol] -> glycolipid [extracellular] | several | - | - | - Closed in the default model.
MAR08283 | galfuc12gal14acglcgalgluside heparan sulfate [cytosol] -> galfuc12gal14acglcgalgluside heparan sulfate [extracellular] | several | - | - | - Closed in the default model.
MAR08290 | type III A glycolipid [cytosol] -> type III A glycolipid [extracellular] | several | - | - | - Closed in the default model.
MAR08297 | type IIIAb [cytosol] -> type IIIAb [extracellular] | several | - | - | - Closed in the default model.
MAR08300 | galfucgalacglcgal14acglcgalgluside heparan sulfate [cytosol] -> galfucgalacglcgal14acglcgalgluside heparan sulfate [extracellular] | several | - | - | - Closed in the default model.
MAR08304 | galgalfucfucgalacglcgalacglcgal14acglcgalgluside heparan sulfate [cytosol] -> galgalfucfucgalacglcgalacglcgal14acglcgalgluside heparan sulfate [extracellular] | several | - | - | - Closed in the default model.
MAR08311 | fucfucfucgalacglc13galacglcgal14acglcgalgluside heparan sulfate [cytosol] <-> fucfucfucgalacglc13galacglcgal14acglcgalgluside heparan sulfate [extracellular] | several | - | - | -
MAR08313 | fucfuc132galacglcgal14acglcgalgluside heparan sulfate [cytosol] -> fucfuc132galacglcgal14acglcgalgluside heparan sulfate [extracellular] | several | - | - | - Closed in the default model.
MAR08315 | fucfucfucgalacglcgal14acglcgalgluside heparan sulfate [cytosol] -> fucfucfucgalacglcgal14acglcgalgluside heparan sulfate [extracellular] | several | - | - | - Closed in the default model.
MAR08321 | IV3Neu5Ac,III4Fuc-Lc4Cer [cytosol] -> IV3Neu5Ac,III4Fuc-Lc4Cer [extracellular] | several | - | - | - Closed in the default model.
MAR08324 | lacto-N-fucopentaosyl-III-ceramide [cytosol] -> lacto-N-fucopentaosyl-III-ceramide [extracellular] | several | - | - | - Closed in the default model.
MAR08329 | 3,8-LD1 [cytosol] -> 3,8-LD1 [extracellular] | several | - | - | - Closed in the default model.
MAR08336 | III3Fuc-nLc6Cer [cytosol] -> III3Fuc-nLc6Cer [extracellular] | several | - | - | - Closed in the default model.

Subsystem: Transport reactions